Steroid biosynthesis in Leptospira interrogans serovar Copenhageni
Subsystem of 44275.5 (emmamglass/PATHGENN), a genome-scale metabolic model of Leptospira interrogans serovar Copenhageni. It holds 4 reactions and 3 genes.
The model file names no subsystems; reactions are grouped by the subsystem or pathway that their identifiers have in BiGG, VMH, KEGG or MetaCyc, so a group may be only a fragment of its pathway.
The model names genes by KEGG entries, such as lst:LSS_15791. These are probably homologs, not this organism's own genes.

- Episterol + NADP <=> 5-Dehydroepisterol + NADPH + H+ in the cytosol. 5alpha-cholest-7-en-3beta-ol, NAD(P)H:oxygen 5-oxidoreductase (EC 1.14.21.6), encoded by lst:LSS_15791 or hch:HCH_01597 or labr:CHH27_17525.
- Episterol <=> 2 H+ + 5-Dehydroepisterol in the cytosol. R07491 (EC 1.14.21.6, 1.3.3.-), encoded by lst:LSS_15791 or hch:HCH_01597 or labr:CHH27_17525.
- delta7-Avenasterol <=> 5-Dehydroavenasterol + 2 H+ in the cytosol. rxn07317 (EC 1.14.21.6), encoded by lst:LSS_15791 or hch:HCH_01597 or labr:CHH27_17525.
- Lathosterol + NADPH + O2 + H+ => Provitamin D3 + 2 H2O + NADP in the cytosol. Delta7-Sterol-C5(6)-Desaturase (EC 1.14.21.6), encoded by lst:LSS_15791 or hch:HCH_01597 or labr:CHH27_17525.